Selaginella_moellendorffii_SEED_model (dengxiao01/model_contorl): 2-oxoisovalerate decarboxylation to isobutanoyl-CoA
Organism: Selaginella moellendorffii
4 reactions and 4 genes.
The model file names no subsystems; reactions are grouped by the subsystem or pathway that their identifiers have in BiGG, VMH, KEGG or MetaCyc, so a group may be only a fragment of its pathway.

1. 2-keto-isovalerate dehydrogenase (lipoamide) (rxn17206_d0), EC 1.2.4.4
   CO2 + BCAA-dehydrogenase-2MP-DH-lipoyl → H+ + 3-Methyl-2-oxobutanoate + BCAA-dehydrogenase-lipoyl  (stroma_0)
   Genes: 169956

2. 2-keto-isovalerate dehydrogenase (lipoamide) (rxn17206_m0), EC 1.2.4.4
   CO2 + BCAA-dehydrogenase-2MP-DH-lipoyl → H+ + 3-Methyl-2-oxobutanoate + BCAA-dehydrogenase-lipoyl  (mitochondria_0)
   Genes: 169956 or 100348

3. RXN-7719 (rxn24412_m0), EC 1.8.1.4
   NAD + BCAA-dehydrogenase-DH-lipoyl ⇌ NADH + H+ + BCAA-dehydrogenase-lipoyl  (mitochondria_0)
   Genes: 445122

4. dihydrolipoyl transacylase m0 (rxn17464_m0), EC 2.3.1.168
   CoA + BCAA-dehydrogenase-2MP-DH-lipoyl → Isobutyryl-CoA + BCAA-dehydrogenase-DH-lipoyl  (mitochondria_0)
   Genes: 82229

Genes: 169956, 100348, 82229, 445122